One subsystem of Path2Models BMID000000141395, a genome-scale metabolic model of Methylobacterium extorquens (strain PA1): 3 reactions and 4 genes.
The model assigns no subsystems; reactions are grouped by the KEGG pathway of their KEGG reaction, so a group may be only a fragment of its pathway. Arrows are two-way because the pipeline did not curate directions.

1. L-Valine:2-oxoglutarate aminotransferase, EC 2.6.1.42, 2.6.1.6
   3-methyl-2-oxobutanoate + L-glutamate <-> L-valine zwitterion + 2-oxoglutarate  (intracellular)
   Genes: Mext_2587 or Mext_3905 or Mext_4602 or MetaCyc_GI32_2633_MONOMER
   KEGG R01214

2. L-Isoleucine:2-oxoglutarate aminotransferase, EC 2.6.1.42, 2.6.1.67
   2-oxoglutarate + L-isoleucine zwitterion <-> (S)-3-methyl-2-oxovalerate + L-glutamate  (intracellular)
   Genes: Mext_2587 or Mext_3905 or Mext_4602 or MetaCyc_GI32_2633_MONOMER
   KEGG R02199

3. L-Leucine:2-oxoglutarate aminotransferase, EC 2.6.1.42, 2.6.1.6, 2.6.1.67
   4-methyl-2-oxopentanoate + L-glutamate <-> L-leucine zwitterion + 2-oxoglutarate  (intracellular)
   Genes: Mext_2587 or Mext_3905 or Mext_4602 or MetaCyc_GI32_2633_MONOMER
   KEGG R01090

Subsystem: Glucosinolate biosynthesis